One subsystem of 239935.2189 (emmamglass/ProbioticsAndWomensHealth), a genome-scale metabolic model of Akkermansia muciniphila: 8 reactions and 10 genes.
The model file names no subsystems; reactions are grouped by the subsystem or pathway that their identifiers have in BiGG, VMH, KEGG or MetaCyc, so a group may be only a fragment of its pathway.
Identifiers like amu:Amuc_2138 are KEGG genes, often of other species, which seem to stand in for this genome's matching genes.

reaction | equation | compartment | EC | gene rule | PMID
Phenylalanine Transaminase | L-Glutamate + Phenylpyruvate ⇌ 2-Oxoglutarate + L-Phenylalanine | cytosol | 2.6.1.1, 2.6.1.5, 2.6.1.57 | amu:Amuc_2138 or mdv:C5Q96_00430 or amu:Amuc_1589 | -
2-phenylacetamide amidohydrolase | 2-Phenylacetamide + H2O + H+ ⇌ NH3 + PACT | cytosol | 3.5.1.4 | lagg:B0E33_10030 or vei:Veis_0353 | -
Phenylacetate-Coa Ligase | PACT + ATP + CoA → AMP + Phenylacetyl-CoA + PPi + 2 H+ | cytosol | 6.2.1.30 | dba:Dbac_1405 or dwd:DSCW_47150 or dov:DSCO28_35770 | -
phenylacetyl-CoA:quinone oxidoreductase | 2 Chinone + H2O + Phenylacetyl-CoA ⇌ Phenylglyoxylyl-CoA + 2 Quinol | cytosol | 1.17.5.1 | shd:SUTH_01623 | -
phenylglyoxylyl-CoA hydrolase | H2O + Phenylglyoxylyl-CoA → Benzoylformate + CoA + H+ | cytosol | 3.1.2.25 | shd:SUTH_01623 | -
Phenylacetyl-Coa:Oxygen Oxidoreductase (1,2-Epoxidizing) | NADPH + O2 + H+ + Phenylacetyl-CoA → 2-(1,2-Epoxy-1,2-dihydrophenyl)acetyl-CoA + H2O + NADP | cytosol | 1.14.13.149 | cmq:B840_12190 | -
2-oxopent-4-enoate hydratase | Oxopent-4-enoate + H2O ⇌ 4-Hydroxy-2-oxovalerate | cytosol | 4.2.1.80 | - | -
4-Hydroxy-2-Oxopentanoate Pyruvate-Lyase (Acetaldehyde-Forming) | Pyruvate + Acetaldehyde ⇌ 4-Hydroxy-2-oxovalerate | cytosol | 4.1.3.39 | - | -

Subsystem: Phenylalanine metabolism